m9-EX_cit_e:7.44Context_Model (extrevaro/e-merlin): Biomass and maintenance functions
Organism: Pseudomonas putida KT2440
3 reactions and 1 gene.
The model file names no subsystems; reactions are grouped by the subsystem or pathway that their identifiers have in BiGG, VMH, KEGG or MetaCyc, so a group may be only a fragment of its pathway.

reaction | equation | compartment | EC | gene rule | PMID
BIOMASS_KT2440_WT3: Biomass P putida KT2440  aa DNA RNA ATP murein FA ions soluble | 0.000223 10-Formyltetrahydrofolate [cytosol] + 0.000223 [2Fe-2S] iron-sulfur cluster [cytosol] + 0.000223 [4Fe-4S] iron-sulfur cluster [cytosol] + 0.000223 5-Methyltetrahydrofolate [cytosol] + 0.000279 Acetyl-CoA [cytosol] + 0.000223 Adenosylcobalamin [cytosol] + 0.598267 L-Alanine [cytosol] + 0.000223 S-Adenosyl-L-methionine [cytosol] + 0.354251 L-Arginine [cytosol] + 0.158931 L-Asparagine [cytosol] + 0.284685 L-Aspartate [cytosol] + 46.9189 ATP C10H12N5O13P3 [cytosol] + 0.000223 Bis-molybdopterin guanine dinucleotide [cytosol] + 0.000223 Biotinyl 5 AMP C20H27N7O9PS [cytosol] + 0.004226 Calcium [cytosol] + 0.000223 Chorismate [cytosol] + 0.004226 Chloride [cytosol] + 1.8e-05 Cardiolipin (tetratetradecanoyl, n-C14:0) [periplasm] + 0.000578 Cardiolipin (tetrahexadecanoyl, n-C16:0) [periplasm] + 0.002873 Cardiolipin (tetrahexadec-9-enoyl, n-C16:1) [periplasm] + 0.000192 Cardiolipin (tetraoctadecanoyl, n-C18:0) [periplasm] + 0.001309 Cardiolipin (tetraoctadec-11-enoyl, n-C18:1) [periplasm] + 0.000167 CoA [cytosol] + 0.002817 Co2+ [cytosol] + 0.00041 Cyclopropane phosphatidylethanolamine (dihexadec-9,10-cyclo-anoyl, n-C16:0 cyclo) [cytosol] + 0.000226 Cyclopropane phosphatidylglycerol (dihexadec-9,10-cyclo-anoyl, n-C16:0 cyclo) [cytosol] + 0.159783 CTP C9H12N3O14P3 [cytosol] + 0.002817 Copper [cytosol] + 0.055652 L-Cysteine [cytosol] + 0.010804 DATP C10H12N5O12P3 [cytosol] + 0.01721 DCTP C9H12N3O13P3 [cytosol] + 0.017423 DGTP C10H12N5O13P3 [cytosol] + 0.010854 DTTP C10H13N2O14P3 [cytosol] + 0.000223 FAD [cytosol] + 0.00634 Fe2+ [cytosol] + 0.00634 Iron (Fe3+) [cytosol] + 0.251507 L-Glutamine [cytosol] + 0.301809 L-Glutamate [cytosol] + 0.431309 Glycine [cytosol] + 0.000223 Reduced glutathione [cytosol] + 0.210704 GTP C10H12N5O14P3 [cytosol] + 41.3974 H2O [cytosol] + 0.000223 Heme O C49H56FeN4O5 [cytosol] + 0.126289 L-Histidine [cytosol] + 0.244551 L-Isoleucine [cytosol] + 0.158509 Potassium [cytosol] + 0.628769 L-Leucine [cytosol] + 0.000223 Lipoate (protein bound) [cytosol] + 0.008696 Lipopolysacharide LPS from P putida KT2440 [extracellular space] + 0.180336 L-Lysine [cytosol] + 3.1e-05 Malonyl CoA C24H33N7O19P3S [cytosol] + 0.122008 L-Methionine [cytosol] + 0.007044 Magnesium [cytosol] + 0.000223 5,10-Methylenetetrahydrofolate [cytosol] + 0.002817 Manganese [cytosol] + 0.002817 Molybdate [cytosol] + 0.000223 Molybdopterin guanine dinucleotide [cytosol] + 0.001979 Two linked disacharide tripeptide murein units (uncrosslinked, middle of chain) [periplasm] + 0.000326 Two disacharide linked murein units, tripeptide crosslinked tetrapeptide (A2pm->D-ala) (middle of chain) [periplasm] + 0.007917 Two linked disacharide tetrapeptide murein units (uncrosslinked, middle of chain) [periplasm] + 0.002941 Two disacharide linked murein units, tetrapeptide corsslinked tetrapeptide (A2pm->D-ala) (middle of chain) [periplasm] + 6.6e-05 Three disacharide linked murein units (tetrapeptide crosslinked tetrapeptide (A2pm->D-ala) & tetrapeptide corsslinked tetrapeptide (A2pm->D-ala)) (middle of chain) [periplasm] + 0.003522 Sodium [cytosol] + 0.001786 NAD+ [cytosol] + 4.4e-05 NADH [cytosol] + 0.000111 NADP+ [cytosol] + 0.000335 NADPH [cytosol] + 0.010567 Ammonium [cytosol] + 0.002817 Nickel [cytosol] + 0.000251 Phosphatidylethanolamine (ditetradecanoyl, n-C14:0) [cytosol] + 0.007882 Phosphatidylethanolamine (dihexadecanoyl, n-C16:0) [cytosol] + 0.039155 Phosphatidylethanolamine (dihexadec-9enoyl, n-C16:1) [cytosol] + 0.002622 Phosphatidylethanolamine (dioctadecanoyl, n-C18:0) [cytosol] + 0.017845 Phosphatidylethanolamine (dioctadec-11-enoyl, n-C18:1) [cytosol] + 0.000138 Phosphatidylglycerol (ditetradecanoyl, n-C14:0) [cytosol] + 0.004354 Phosphatidylglycerol (dihexadecanoyl, n-C16:0) [cytosol] + 0.021632 Phosphatidylglycerol (dihexadec-9-enoyl, n-C16:1) [cytosol] + 0.001449 Phosphatidylglycerol (dioctadecanoyl, n-C18:0) [cytosol] + 0.009859 Phosphatidylglycerol (dioctadec-11-enoyl, n-C18:1) [cytosol] + 0.191038 L-Phenylalanine [cytosol] + 0.000223 Protoheme C34H30FeN4O4 [cytosol] + 0.000223 Reduced pyrroloquinoline-quinone [cytosol] + 0.26328 L-Proline [cytosol] + 0.03327 Putrescine [cytosol] + 0.000223 Pyridoxal 5'-phosphate [cytosol] + 0.000223 Pyoverdine P putida specific [extracellular space] + 0.000223 Ubiquinol-8 [cytosol] + 0.000223 Riboflavin C17H20N4O6 [cytosol] + 0.301274 L-Serine [cytosol] + 0.000223 Siroheme C42H36FeN4O16 [cytosol] + 0.003522 Sulfate [cytosol] + 9.8e-05 Succinyl-CoA [cytosol] + 0.000223 5,6,7,8-Tetrahydrofolate [cytosol] + 0.000223 Tetrahydromonapterin [cytosol] + 0.000223 Thiamine diphosphate [cytosol] + 0.256324 L-Threonine [cytosol] + 0.077592 L-Tryptophan [cytosol] + 0.135921 L-Tyrosine [cytosol] + 5.5e-05 Undecaprenyl diphosphate [cytosol] + 0.143215 UTP C9H11N2O15P3 [cytosol] + 0.389034 L-Valine [cytosol] + 0.002817 Zinc [cytosol] => 46.7502 ADP C10H12N5O10P2 [cytosol] + 46.7502 H+ [cytosol] + 46.7467 Phosphate [cytosol] + 0.73868 Diphosphate [cytosol] | several | - | - | -
NTP1: Nucleoside-triphosphatase (ATP) | ATP C10H12N5O13P3 + H2O => ADP C10H12N5O10P2 + H+ + Phosphate | cytosol | 3.6.1.15, 3.6.1.3, 3.6.1.5 | PP_4903 | -
ATPM: ATP maintenance requirement | ATP C10H12N5O13P3 + H2O => ADP C10H12N5O10P2 + H+ + Phosphate | cytosol | 3.6.1.15, 3.6.1.3, 3.6.1.5 | - | -